GPB:bin_000083 (msysbio/microbetag), a genome-scale metabolic model of an organism or community that the file does not name: subsystems with one or two reactions
The model file names no subsystems; reactions are grouped by the subsystem or pathway that their identifiers have in BiGG, VMH, KEGG or MetaCyc, so a group may be only a fragment of its pathway.

Aromatic Acid Breakdown
- 4-Hydroxyphenylacetaldehyde + H2O + NAD+ ⇌ 4-Hydroxyphenylacetate + 2 H+ + NADH in the cytosol. Aldehyde dehydrogenase  4 hydroxyphenylacetaldehyde  NAD (EC 1.2.1.53), encoded by GPB_bin_000083_GPB_bin_000083_contig_000001_1271.

Transport, ABC system
- 5-Aminopentanoate [periplasm] + ATP [cytosol] + H2O [cytosol] → 5-Aminopentanoate [cytosol] + ADP [cytosol] + H+ [cytosol] + Phosphate [cytosol]. D amino valeric acid transport via ABC system  periplasm, no gene assigned.

Aminosugars metabolism
- N-Acetyl-D-glucosamine 6-phosphate ⇌ N-Acetyl-D-glucosamine 1-phosphate in the cytosol. Phosphoacetylglucosamine mutase (EC 5.4.2.3), no gene assigned.

Vitamins and Cofactor Biosynthesis
- CoA + H2O → 2 H+ + Pantetheine 4'-phosphate + Adenosine 3',5'-bisphosphate in the cytosol. Acyl Carrier Protein Synthase (EC 3.6.1.-), no gene assigned.

Nucleotides
- DAMP + DATP ⇌ 2 DADP in the cytosol. Adenylate kinase (d form), encoded by GPB_bin_000083_GPB_bin_000083_contig_000001_1065.

Tryptophan metabolism
- H2O + Indole 3 acetaldehyde + NAD+ → 2 H+ + Indole 3 acetate + NADH in the cytosol. Aldehyde dehydrogenase (indole-3-acetaldehyde, NAD) (EC 1.2.1.3), encoded by GPB_bin_000083_GPB_bin_000083_contig_000001_1271.

Cofactor and Prosthetic Group Biosynthesis, Pantothenate and CoA Biosynthesis
- ATP + H+ + Pantetheine 4'-phosphate → Dephospho-CoA + Diphosphate in the cytosol. ATP:pantetheine-4'-phosphate adenylyltransferase (EC 2.7.7.3), no gene assigned.

Urea cycle/amino group metabolism
- L-Arginine + H2O → Ornithine + Urea in the cytosol. Arginase (EC 3.5.3.1), encoded by GPB_bin_000083_GPB_bin_000083_contig_000001_990.

Histidine metabolism
- L-Aspartate + CO2 + Ammonium ⇌ N-Carbamoyl-L-aspartate + H2O + 2 H+ in the cytosol. ASLP, no gene assigned.
- ATP + Alpha-D-Ribose 5-phosphate ⇌ AMP + H+ + 5-Phospho-alpha-D-ribose 1-diphosphate in the cytosol. Phosphoribosylpyrophosphate synthetase (EC 2.7.6.1), encoded by GPB_bin_000083_GPB_bin_000083_contig_000001_393.

Glycine, serine and threonine metabolism
- Betaine aldehyde + H2O + NAD+ → Glycine betaine + 2 H+ + NADH in the cytosol. Betaine-aldehyde dehydrogenase (EC 1.2.1.8), encoded by GPB_bin_000083_GPB_bin_000083_contig_000001_1271.

Alternate Carbon and Nitrogen source, Amines and Polyamines Metabolism
- Betaine aldehyde + H2O + NADP+ → Glycine betaine + 2 H+ + NADPH in the cytosol. Betaine-aldehyde dehydrogenase (EC 1.2.1.8), encoded by GPB_bin_000083_GPB_bin_000083_contig_000001_1271.

Starch and sucrose metabolism
- Cellobiose + H2O ⇌ 2 D-Glucose in the cytosol. Beta-glucosidase (EC 3.2.1.21, 3.2.1.74), encoded by GPB_bin_000083_GPB_bin_000083_contig_000001_1522.

Cell Envelope Biosynthesis, Cellulose Metabolism
- Cellobiose + H2O → 2 D-Glucose in the periplasm. Beta glucosidase  periplasmic, no gene assigned.

ROS Detoxification
- 2 Hydrogen peroxide → 2 H2O + O2 in the cytosol. Catalase (EC 1.11.1.21, 1.11.1.6), encoded by GPB_bin_000083_GPB_bin_000083_contig_000001_203.
- 2 H+ + 2 Superoxide anion → Hydrogen peroxide + O2 in the cytosol. Superoxide dismutase (EC 1.15.1.1), encoded by GPB_bin_000083_GPB_bin_000083_contig_000001_357.

Cellulose Metabolism
- Cellobiose + Phosphate ⇌ D-Glucose 1-phosphate + D-Glucose in the cytosol. Cellobiose phosphorylase (EC 2.4.1.20), encoded by GPB_bin_000083_GPB_bin_000083_contig_000001_663.

Other Amino Acid Metabolism
- Choline + NAD+ → Betaine aldehyde + H+ + NADH in the cytosol. Choline dehydrogenase (EC 1.1.1.1), encoded by GPB_bin_000083_GPB_bin_000083_contig_000001_278.

Redox Metabolism
- 2 H+ [cytosol] + Menaquinol 8 [cytosol] + 0.5 O2 [cytosol] → H2O [cytosol] + 2 H+ [extracellular space] + Menaquinone 8 [cytosol]. CYTBD2, no gene assigned.

Glycerolipid metabolism
- ATP + Dihydroxyacetone → ADP + Dihydroxyacetone phosphate + H+ in the cytosol. Dihydroxyacetone kinase (EC 2.7.1.29), no gene assigned.

Lysine biosynthesis
- 2,3-Dihydrodipicolinate + H+ + NADH → NAD+ + 2,3,4,5-Tetrahydrodipicolinate in the cytosol. Dihydrodipicolinate reductase (NADH) reversible (EC 1.3.1.26), encoded by GPB_bin_000083_GPB_bin_000083_contig_000001_1092.

Valine, leucine and isoleucine degradation
- 2-Methylprop-2-enoyl-CoA + H2O → (S)-3-Hydroxyisobutyryl-CoA in the cytosol. 3-hydroxyacyl-CoA dehydratase (3-hydroxyisobutyryl-CoA) (mitochondria) (EC 4.2.1.17), no gene assigned.

Fructose and mannose metabolism
- D-Fructose 1-phosphate ⇌ Dihydroxyacetone phosphate + D-Glyceraldehyde in the cytosol. D Fructose 1 phosphate D glyceraldehyde 3 phosphate lyase (EC 4.1.2.13), encoded by GPB_bin_000083_GPB_bin_000083_contig_000001_1519.

Coenzymes and prosthetic groups
- Fe2+ + Protoporphyrin → 2 H+ + Protoheme in the cytosol. Heme B synthesis reaction (EC 4.99.1.1), no gene assigned.

Methane metabolism
- Formate + NAD+ → CO2 + NADH in the cytosol. Formate dehydrogenase (EC 1.2.1.2), encoded by GPB_bin_000083_GPB_bin_000083_contig_000001_795.

Sulfur metabolism
- Reduced FMN + O2 + Taurine → Aminoacetaldehyde + FMN C17H19N4O9P + H2O + H+ + Sulfite in the cytosol. FMNH2 dependent monooxygenase, no gene assigned.
- 2 H+ + Adenosine 3',5'-bisphosphate + Sulfate ⇌ H2O + 3'-Phosphoadenylyl sulfate in the cytosol. PAPSSH (EC 3.6.2.2), no gene assigned.

Iron uptake and metabolism
- Iron (Fe3+) + Pyoverdine P putida specific ⇌ Ferrypyoverdine P putida KT2440 specific in the extracellular space. Ferripyoverdine complex formation  P putida KT2440 specific, spontaneous (no gene).

Cholesterol metabolism
- Farnesyl diphosphate + Isopentenyl diphosphate → Geranylgeranyl diphosphate + Diphosphate in the cytosol. Farnesyltranstransferase (EC 2.5.1.29), encoded by GPB_bin_000083_GPB_bin_000083_contig_000001_1679.

Galactose metabolism
- Beta D-Galactose → D-Galactose in the cytosol. Aldose 1-epimerase (galactose) (EC 5.1.3.3), encoded by GPB_bin_000083_GPB_bin_000083_contig_000001_118.

Lysine degradation
- Glutaryl-CoA mitochondria ⇌ Crotonoyl-CoA + CO2 + H+ in the cytosol. GCDH, no gene assigned.

Glucan Metabolism
- Beta-1,3/1,4-glucan (Barley, n=4, Glc beta1->3,4 Glc) + 3 H2O → 4 D-Glucose in the cytosol. Glucan hydrolysis by beta-1,4- and beta-1,3 glucosidase, encoded by GPB_bin_000083_GPB_bin_000083_contig_000001_1522.
- Beta-1,3/1,4-glucan (Barley, n=6, Glc beta1->3,4 Glc) + 5 H2O → 6 D-Glucose in the cytosol. Glucan hydrolysis by beta-1,4- and beta-1,3 glucosidase, encoded by GPB_bin_000083_GPB_bin_000083_contig_000001_1522.

DGLU transport
- D-Glutamate [extracellular space] + H+ [extracellular space] → D-Glutamate [cytosol] + H+ [cytosol]. D glutamate transport in via proton symport, no gene assigned.

Lipid Metabolism
- ATP + Glycerol → ADP + Glycerol 3-phosphate + H+ in the cytosol. Glycerol kinase (reversible), no gene assigned.
- H2O + NAD+ ⇌ AMP + NMN + 2 H+ in the cytosol. NAD diphosphatase, peroxisomal, encoded by GPB_bin_000083_GPB_bin_000083_contig_000001_1030.

Teichoic acid biosynthesis
- All trans Hexaprenyl diphosphate + Isopentenyl diphosphate → All-trans-Heptaprenyl diphosphate + Diphosphate in the cytosol. Trans-hexaprenyltranstransferase (EC 2.5.1.-), no gene assigned.

Transport, solvent extrusion
- H+ [periplasm] + Indole 3 acetate [cytosol] → H+ [cytosol] + Indole 3 acetate [periplasm]. Indole 3 acetic acid export  periplasm, no gene assigned.

Lipids
- Acetyl-CoA + 17 H+ + 6 Malonyl CoA + 12 NADPH → 6 CO2 + 7 CoA + 5 H2O + 12 NADP+ + Tetradecanoate (n-C14:0) in the cytosol. B-ketoacyl synthetase (n-C14:0) (EC 2.3.1.41), encoded by (GPB_bin_000083_GPB_bin_000083_contig_000001_706 and GPB_bin_000083_GPB_bin_000083_contig_000001_707 and GPB_bin_000083_GPB_bin_000083_contig_000001_710) or (GPB_bin_000083_GPB_bin_000083_contig_000001_705 and GPB_bin_000083_GPB_bin_000083_contig_000001_706 and GPB_bin_000083_GPB_bin_000083_contig_000001_707 and GPB_bin_000083_GPB_bin_000083_contig_000001_714).

Fatty acid elongation
- Acetyl-CoA + 20 H+ + 7 Malonyl CoA + 14 NADPH → 7 CO2 + 8 CoA + 6 H2O + Hexadecanoate (n-C16:0) + 14 NADP+ in the cytosol. B-ketoacyl synthetase (palmitate, n-C16:0) (EC 2.3.1.41, 2.3.1.85), encoded by (GPB_bin_000083_GPB_bin_000083_contig_000001_706 and GPB_bin_000083_GPB_bin_000083_contig_000001_707 and GPB_bin_000083_GPB_bin_000083_contig_000001_710) or (GPB_bin_000083_GPB_bin_000083_contig_000001_706 and GPB_bin_000083_GPB_bin_000083_contig_000001_707 and GPB_bin_000083_GPB_bin_000083_contig_000001_714).

Laminarine Metabolism
- H2O + Laminaribiose → 2 D-Glucose in the cytosol. Laminaribiase, encoded by GPB_bin_000083_GPB_bin_000083_contig_000001_1522.

Cofactor and Prosthetic Group Biosynthesis, Terpenoid backbone biosynthesis
- 2-C-methyl-D-erythritol 4-phosphate + CTP + H+ → 4-(cytidine 5'-diphospho)-2-C-methyl-D-erythritol + Diphosphate in the cytosol. 2-C-methyl-D-erythritol 4-phosphate cytidylyltransferase, no gene assigned.

Cysteine and methionine metabolism
- L-Methionine ⇌ D-Methionine in the cytosol. METRR, no gene assigned.

Oxidoreduction of electron transfer metabolites
- 4.5 H+ [cytosol] + NADH [cytosol] + Ubiquinone-8 [cytosol] → 3.5 H+ [extracellular space] + NAD+ [cytosol] + Ubiquinol-8 [cytosol]. NADH dehydrogenase (ubiquinone-8 & 3.5 protons) (EC 1.6.5.3), encoded by GPB_bin_000083_GPB_bin_000083_contig_000001_793 and GPB_bin_000083_GPB_bin_000083_contig_000001_794 and GPB_bin_000083_GPB_bin_000083_contig_000001_796.
- H+ + NADPH + Succinyl-CoA ⇌ CoA + NADP+ + Succinic semialdehyde in the cytosol. Succinyl-coA reductase (NADPH) (EC 1.2.1.76), encoded by GPB_bin_000083_GPB_bin_000083_contig_000001_1271.

Other
- H+ + Ammonia ⇌ Ammonium in the cytosol. Ammomnium proton dissociation, spontaneous (no gene).

Nitrogen metabolism
- H+ + NADH + 2 Nitric oxide → H2O + Nitrous oxide + NAD+ in the cytosol. NADH:flavorubredoxin oxidoreductase (EC 1.7.1.14), encoded by GPB_bin_000083_GPB_bin_000083_contig_000001_304.
- 5 H+ + 3 NADPH + Nitrite → 2 H2O + 3 NADP+ + Ammonium in the cytosol. Nitrite Reductase (NADPH) (EC 1.7.1.4), no gene assigned.

NAD Metabolism
- H+ + Nicotinate + Alpha-D-Ribose 1-phosphate → Nicotinate D-ribonucleoside + Phosphate in the cytosol. Nucleotide phosphatase (EC 2.4.2.1), no gene assigned.

Biomass and maintenance functions
- ATP + H2O → ADP + H+ + Phosphate in the cytosol. Nucleoside-triphosphatase (ATP) (EC 3.6.1.15, 3.6.1.3, 3.6.1.5, 3.6.1.8, 3.6.3.1, 3.6.3.10, 3.6.3.11, 3.6.3.12, 3.6.3.14, 3.6.3.15, 3.6.3.16, 3.6.3.17, 3.6.3.18, 3.6.3.19, 3.6.3.2, 3.6.3.20, 3.6.3.21, 3.6.3.22, 3.6.3.23, 3.6.3.24, 3.6.3.25, 3.6.3.26, 3.6.3.27, 3.6.3.28, 3.6.3.29, 3.6.3.3, 3.6.3.30, 3.6.3.31, 3.6.3.32, 3.6.3.33, 3.6.3.34, 3.6.3.35, 3.6.3.36, 3.6.3.37, 3.6.3.38, 3.6.3.39, 3.6.3.4, 3.6.3.40, 3.6.3.41, 3.6.3.42, 3.6.3.43, 3.6.3.44, 3.6.3.46, 3.6.3.47, 3.6.3.48, 3.6.3.49, 3.6.3.5, 3.6.3.50, 3.6.3.51, 3.6.3.52, 3.6.3.53, 3.6.3.54, 3.6.3.6, 3.6.3.7, 3.6.3.8, 3.6.3.9, 3.6.4.1, 3.6.4.10, 3.6.4.11, 3.6.4.12, 3.6.4.13, 3.6.4.2, 3.6.4.3, 3.6.4.4, 3.6.4.5, 3.6.4.6, 3.6.4.7, 3.6.4.8, 3.6.4.9), encoded by GPB_bin_000083_GPB_bin_000083_contig_000001_155.
- ATP + H2O → ADP + H+ + Phosphate in the cytosol. ATP maintenance requirement (EC 3.6.1.15, 3.6.1.3, 3.6.1.5), no gene assigned.

Ubiquinone and other terpenoid-quinone biosynthesis
- All-trans-Heptaprenyl diphosphate + Isopentenyl diphosphate → All-trans-Octaprenyl diphosphate + Diphosphate in the cytosol. R05611, no gene assigned.

Glycolysis
- CoA + FMN C17H19N4O9P + H+ + Pyruvate → Acetyl-CoA + CO2 + Reduced FMN in the cytosol. PDH2, encoded by GPB_bin_000083_GPB_bin_000083_contig_000001_670.

Anaplerotic Reactions
- H2O + Diphosphate → H+ + 2 Phosphate in the cytosol. Inorganic diphosphatase (EC 3.6.1.1), encoded by GPB_bin_000083_GPB_bin_000083_contig_000001_1603 or GPB_bin_000083_GPB_bin_000083_contig_000001_741.

Translation
- Alpha-D-Ribose 5-phosphate + Uracil → H2O + Pseudouridine 5 phosphate in the cytosol. Pseudouridylate synthase, no gene assigned.

Stickland Reaction
- Glycine betaine + Phosphate + Reduced thioredoxin + H+ → Acetyl phosphate + H2O + Trimethylamine + Oxidized thioredoxin in the cytosol. SR5, no gene assigned.

Phosphate and sulfur
- 3 H2O + Hydrogen sulfide + 3 NADP+ ⇌ 5 H+ + 3 NADPH + Sulfite in the cytosol. Sulfite reductase  NADPH2 (EC 1.8.1.2), no gene assigned.

PEP-dependent transporter
- H2O [cytosol] + Phosphoenolpyruvate [cytosol] + UDP-N-acetyl-3-O-(1-carboxyvinyl)-D-glucosamine [extracellular space] → 3 H+ [cytosol] + Phosphate [cytosol] + Pyruvate [cytosol] + UDP-N-acetyl-3-O-(1-carboxyvinyl)-D-glucosamine [cytosol]. UACCpts, no gene assigned.

Cell Wall/Membrane/Envelope Metabolism
- N-Acetyl-D-glucosamine 1-phosphate + UTP + H+ → Diphosphate + UDP-N-acetyl-D-glucosamine in the cytosol. UDP-N-acetylglucosamine diphosphorylase, encoded by GPB_bin_000083_GPB_bin_000083_contig_000001_1088.

Amino sugar and nucleotide sugar metabolism
- H+ + NADH + UDP-N-acetyl-3-O-(1-carboxyvinyl)-D-glucosamine → NAD+ + UDP-N-acetylmuramate in the cytosol. UAGHD, encoded by GPB_bin_000083_GPB_bin_000083_contig_000001_88.

Xylan Metabolism
- 2 H2O + Xylotriose ⇌ 3 D-Xylose in the cytosol. Exo-xylosidase, encoded by GPB_bin_000083_GPB_bin_000083_contig_000001_1522.
- H2O + Xylobiose ⇌ 2 D-Xylose in the cytosol. Exo-xylosidase, encoded by GPB_bin_000083_GPB_bin_000083_contig_000001_1522.

Channel-type facilitator
- Zinc [extracellular space] → Zinc [cytosol]. Cation Diffusion Facilitator (Cdf) Tcdb:2.A.4.2.3, encoded by GPB_bin_000083_GPB_bin_000083_contig_000001_512 or GPB_bin_000083_GPB_bin_000083_contig_000001_768.